One subsystem of Path2Models BMID000000140500, a genome-scale metabolic model of Bacillus cereus var. anthracis (strain CI): 42 reactions and 106 genes.
The model assigns no subsystems; reactions are grouped by the KEGG pathway of their KEGG reaction, so a group may be only a fragment of its pathway. Arrows are two-way because the pipeline did not curate directions.

reaction | equation | compartment | EC | gene rule | PMID
Acetyl-CoA:acetyl-CoA C-acetyltransferase | CoA + acetoacetyl-CoA(4-) <=> 2 acetyl-CoA(4-) | intracellular | 2.3.1.16, 2.3.1.9 | BACI_c35720 or BACI_c39880 or BACI_c53390 | -
acetyl-CoA:enzyme N6-(dihydrolipoyl)lysine S-acetyltransferase | dihydrolipoylprotein + acetyl-CoA(4-) <=> CoA + [Dihydrolipoyllysine-residue acetyltransferase] S-acetyldihydrolipoyllysine | intracellular | 2.3.1.12 | BACI_c27360 or BACI_c39270 or BACI_c27350 or BACI_c27370 or BACI_c27380 or BACI_c39260 or BACI_c39280 or BACI_c39290 or BACI_c41290 | -
R03270 | H(+) + [Dihydrolipoyllysine-residue acetyltransferase] S-acetyldihydrolipoyllysine + Thiamine diphosphate <=> 2-Hydroxyethyl-ThPP + Enzyme N6-(lipoyl)lysine | intracellular | 1.2.4.1 | BACI_c27370 or BACI_c27380 or BACI_c39280 or BACI_c39290 or BACI_c27350 or BACI_c27360 or BACI_c39260 or BACI_c39270 or BACI_c41290 | -
pyruvate:thiamin diphosphate acetaldehydetransferase (decarboxylating) | H(+) + H(+) + pyruvate + Thiamine diphosphate <=> CO(2) + 2-Hydroxyethyl-ThPP | intracellular | 1.2.4.1, 2.2.1.6, 4.1.1.1 | BACI_c27370 or BACI_c27380 or BACI_c39280 or BACI_c39290 or BACI_c09110 or BACI_c14360 or BACI_c14370 or BACI_c18370 or BACI_c27350 or BACI_c27360 or BACI_c39260 or BACI_c39270 or BACI_c41290 or MetaCyc_GHO7_2679_MONOMER or MetaCyc_GHO7_2680_MONOMER or MetaCyc_GHO7_3854_MONOMER or MetaCyc_GHO7_3855_MONOMER or MetaCyc_GHO7_4570_MONOMER | -
ATP:oxaloacetate carboxy-lyase (transphosphorylating;phosphoenolpyruvate-forming) | CO(2) + ADP + phosphoenolpyruvate <=> ATP + oxaloacetate | intracellular | 4.1.1.49 | BACI_c47670 or MetaCyc_GHO7_4671_MONOMER | -
(S)-malate:NAD+ oxidoreductase | H(+) + NADH(2-) + oxaloacetate <=> NAD(+) + (S)-malate | intracellular | 1.1.1.299, 1.1.1.37, 1.1.1.38 | BACI_c45840 or MetaCyc_GHO7_4491_MONOMER or MetaCyc_GHO7_4502_MONOMER | -
(S)-malate hydro-lyase (fumarate-forming) | H2O + fumarate(2-) <=> (S)-malate | intracellular | 4.2.1.2 | BACI_c04790 or BACI_c17660 or MetaCyc_GHO7_463_MONOMER or MetaCyc_GHO7_1727_MONOMER | -
(S)-malate:NAD+ oxidoreductase (decarboxylating) | NAD(+) + (S)-malate <=> NADH(2-) + CO(2) + pyruvate | intracellular | 1.1.1.38, 1.1.1.39, 1.1.1.40, 4.1.1.3 | BACI_c05890 or BACI_c17950 or BACI_c45950 or MetaCyc_GHO7_573_MONOMER or MetaCyc_GHO7_1756_MONOMER | -
pyruvate:ferredoxin 2-oxidoreductase (CoA-acetylating) | H(+) + CO(2) + reduced ferredoxin + acetyl-CoA(4-) <=> CoA + oxidized ferredoxin + pyruvate | intracellular | 1.2.7.-, 1.2.7.1 | BACI_c05030 or BACI_c27350 or BACI_c27360 or BACI_c27370 or BACI_c27380 or BACI_c39260 or BACI_c39270 or BACI_c39280 or BACI_c39290 or BACI_c41290 or MetaCyc_GHO7_3656_MONOMER | -
(S)-Lactate:NAD+ oxidoreductase | H(+) + NADH(2-) + pyruvate <=> (S)-lactate + NAD(+) | intracellular | 1.1.1.27 | BACI_c19060 or BACI_c48760 or BACI_c50080 or MetaCyc_GHO7_1861_MONOMER or MetaCyc_GHO7_4779_MONOMER or MetaCyc_GHO7_4909_MONOMER | -
(S)-Lactate:ferricytochrome-c 2-oxidoreductase | 2 H(+) + pyruvate + 2 ferrocytochrome c <=> (S)-lactate + 2 ferricytochrome c | intracellular | 1.1.2.3 | BACI_c19060 or BACI_c48760 or BACI_c50080 | -
(S)-Lactate:oxaloacetate oxidoreductase | pyruvate + (S)-malate <=> (S)-lactate + oxaloacetate | intracellular | 1.1.99.7 | BACI_c19060 or BACI_c48760 or BACI_c50080 | -
(S)-lactaldehyde:NAD+ oxidoreductase | H2O + (S)-lactaldehyde + NAD(+) <=> 2 H(+) + NADH(2-) + (S)-lactate | intracellular | 1.2.1.-, 1.2.1.21, 1.2.1.22 | MetaCyc_GHO7_2736_MONOMER or MetaCyc_GHO7_2737_MONOMER | -
Acetaldehyde:NAD+ oxidoreductase | H2O + acetaldehyde + NAD(+) <=> 2 H(+) + NADH(2-) + acetate | intracellular | 1.17.1.4, 1.2.1.18, 1.2.1.19, 1.2.1.21, 1.2.1.22, 1.2.1.24, 1.2.1.28, 1.2.1.3, 1.2.1.31, 1.2.1.32, 1.2.1.36, 1.2.1.39, 1.2.1.41, 1.2.1.46, 1.2.1.47, 1.2.1.48, 1.2.1.5, 1.2.1.69, 1.2.1.8, 1.5.1.12 | BACI_c13180 or BACI_c34980 | -
ATP:acetate phosphotransferase | acetyl phosphate(2-) + ADP <=> acetate + ATP | intracellular | 2.7.2.1, 2.7.2.15 | BACI_c46330 or MetaCyc_GHO7_4540_MONOMER | -
ATP:acetate adenylyltransferase | H(+) + acetate + ATP <=> diphosphate(3-) + acetyl AMP | intracellular | 6.2.1.1 | BACI_c25230 or BACI_c46410 or BACI_c46610 | -
acetyl adenylate:CoA acetyltransferase | H(+) + AMP + acetyl-CoA(4-) <=> CoA + acetyl AMP | intracellular | 6.2.1.1 | BACI_c25230 or BACI_c46410 or BACI_c46610 | -
diphosphate:acetate phosphotransferase | acetyl phosphate(2-) + phosphate <=> diphosphate(3-) + acetate | intracellular | 2.7.2.12 | BACI_c46330 | -
Acetaldehyde:NADP+ oxidoreductase | H2O + NADP(+) + acetaldehyde <=> 2 H(+) + acetate + NADPH | intracellular | 1.2.1.3, 1.2.1.4, 1.2.1.5 | BACI_c13180 or BACI_c34980 | -
Acetate:CoA ligase (ADP-forming) | CoA + acetate + ATP <=> acetyl-CoA(4-) + ADP + phosphate | intracellular | 6.2.1.13 | BACI_c25230 or BACI_c46410 or BACI_c46610 | -
acetyl-CoA:3-methyl-2-oxobutanoate C-acetyltransferase (thioester-hydrolysing, carboxymethyl-forming) | H2O + acetyl-CoA(4-) + 3-methyl-2-oxobutanoate <=> H(+) + CoA + (2S)-2-isopropylmalate(2-) | intracellular | 2.3.3.13, 4.1.3.12 | BACI_c14390 or MetaCyc_GHO7_1409_MONOMER | -
acetaldehyde:NAD+ oxidoreductase (CoA-acetylating) | H(+) + NADH(2-) + acetyl-CoA(4-) <=> CoA + acetaldehyde + NAD(+) | intracellular | 1.2.1.10 | BACI_c43570 or MetaCyc_GHO7_4273_MONOMER | -
enzyme N6-(dihydrolipoyl)lysine:NAD+ oxidoreductase | H(+) + NADH(2-) + Enzyme N6-(lipoyl)lysine <=> dihydrolipoylprotein + NAD(+) | intracellular | 1.8.1.4 | BACI_c27350 or BACI_c39260 or BACI_c41290 or BACI_c12940 or BACI_c12950 or BACI_c37230 or BACI_c37240 or BACI_c41260 or BACI_c41270 or BACI_c41280 or BACI_c27360 or BACI_c27370 or BACI_c27380 or BACI_c39270 or BACI_c39280 or BACI_c39290 | -
(R)-Lactate:NAD+ oxidoreductase | H(+) + NADH(2-) + pyruvate <=> (R)-lactate + NAD(+) | intracellular | 1.1.1.28 | MetaCyc_GHO7_1424_MONOMER | -
(R)-S-Lactoylglutathione hydrolase | H(+) + (R)-lactate + glutathione <=> (R)-S-lactoylglutathionate(1-) + H2O | intracellular | 3.1.2.6 | BACI_c25090 or MetaCyc_GHO7_2455_MONOMER | -
(R)-S-Lactoylglutathione methylglyoxal-lyase (isomerizing) | methylglyoxal + glutathione <=> (R)-S-lactoylglutathionate(1-) | intracellular | 4.4.1.5 | BACI_c20750 or BACI_c29650 or BACI_c31580 or BACI_c32960 or MetaCyc_GHO7_600_MONOMER or MetaCyc_GHO7_822_MONOMER or MetaCyc_GHO7_1850_MONOMER or MetaCyc_GHO7_2028_MONOMER or MetaCyc_GHO7_2902_MONOMER or MetaCyc_GHO7_3083_MONOMER or MetaCyc_GHO7_3093_MONOMER or MetaCyc_GHO7_3408_MONOMER or MetaCyc_GHO7_3521_MONOMER or MetaCyc_GHO7_5100_MONOMER | -
acetyl-CoA:phosphate acetyltransferase | CoA + acetyl phosphate(2-) <=> acetyl-CoA(4-) + phosphate | intracellular | 2.3.1.8 | BACI_c53820 or MetaCyc_GHO7_5276_MONOMER | -
Acetyl-CoA:formate C-acetyltransferase | CoA + pyruvate <=> acetyl-CoA(4-) + formate | intracellular | 1.97.1.4, 2.3.1.54 | BACI_c05030 or BACI_c27350 or BACI_c27360 or BACI_c27370 or BACI_c27380 or BACI_c39260 or BACI_c39270 or BACI_c39280 or BACI_c39290 or BACI_c41290 or MetaCyc_GHO7_487_MONOMER | -
acetyl-CoA:glyoxylate C-acetyltransferase (thioester-hydrolysing, carboxymethyl-forming) | H2O + acetyl-CoA(4-) + glyoxylate <=> H(+) + CoA + (S)-malate | intracellular | 2.3.3.9, 4.1.3.2 | BACI_c11600 or MetaCyc_GHO7_1136_MONOMER or MetaCyc_GHO7_1024_MONOMER | -
(S)-Malate:(acceptor) oxidoreductase | H(+) + FAD + (S)-malate <=> H(+) + FADH2 + oxaloacetate | intracellular | 1.1.5.4, 1.1.99.16 | BACI_c29290 | -
Pyruvate:carbon-dioxide ligase (ADP-forming) | pyruvate + ATP + bicarbonate <=> H(+) + oxaloacetate + ADP + phosphate | intracellular | 6.4.1.1 | BACI_c39040 or MetaCyc_GHO7_3830_MONOMER | -
phosphate:oxaloacetate carboxy-lyase (adding phosphate;phosphoenolpyruvate-forming) | H(+) + oxaloacetate + phosphate <=> CO(2) + H2O + phosphoenolpyruvate | intracellular | 4.1.1.31 | BACI_c47670 | -
GTP:oxaloacetate carboxy-lyase (adding GTP;phosphoenolpyruvate-forming) | H(+) + oxaloacetate + GTP <=> CO(2) + GDP(2-) + phosphoenolpyruvate | intracellular | 4.1.1.32 | BACI_c47670 | -
ITP:oxaloacetate carboxy-lyase (adding ITP; phosphoenolpyruvate-forming) | H(+) + CO(2) + phosphoenolpyruvate + IDP <=> ITP(3-) + oxaloacetate | intracellular | 4.1.1.32, 4.1.1.49 | BACI_c47670 | -
oxaloacetate carboxy-lyase (pyruvate-forming) | H(+) + oxaloacetate <=> CO(2) + pyruvate | intracellular | 1.1.1.38, 1.1.1.40, 4.1.1.-, 4.1.1.3 | BACI_c39040 | -
(S)-Malate:NADP+ oxidoreductase(oxaloacetate-decarboxylating) | CO(2) + pyruvate + NADPH <=> NADP(+) + (S)-malate | intracellular | 1.1.1.38, 1.1.1.39, 1.1.1.40, 4.1.1.3 | MetaCyc_GHO7_1756_MONOMER | -
(S)-malate:NADP+ oxidoreductase | H(+) + oxaloacetate + NADPH <=> NADP(+) + (S)-malate | intracellular | 1.1.1.299, 1.1.1.82 | BACI_c45840 | -
ATP:pyruvate 2-O-phosphotransferase | pyruvate + ATP <=> H(+) + ADP + phosphoenolpyruvate | intracellular | 2.7.1.40 | BACI_c32800 or BACI_c45900 or BACI_c15580 or BACI_c30610 or MetaCyc_GHO7_3214_MONOMER or MetaCyc_GHO7_2794_MONOMER or MetaCyc_GHO7_4497_MONOMER | -
ATP:pyruvate,water phosphotransferase | H2O + pyruvate + ATP <=> 2 H(+) + AMP + phosphoenolpyruvate + phosphate | intracellular | 2.7.9.2 | BACI_c30610 or BACI_c32800 or BACI_c45900 or MetaCyc_GHO7_2997_MONOMER | -
NTP:pyruvate O2-phosphotransferase | pyruvate + ribonucleoside triphosphate <=> ribonucleoside diphosphate + phosphoenolpyruvate | intracellular | 2.7.1.40 | BACI_c32800 or BACI_c45900 or BACI_c30610 | -
Acetyl-CoA:carbon-dioxide ligase (ADP-forming) | H(+) + malonyl-CoA(5-) + ADP + phosphate <=> acetyl-CoA(4-) + ATP + bicarbonate | intracellular | 6.4.1.2 | BACI_c25180 or BACI_c25190 or BACI_c41510 or BACI_c41520 or BACI_c45920 or BACI_c45930 | -
Succinate:ubiquinone oxidoreductase | succinate(2-) + Ubiquinone <=> Ubiquinol + fumarate(2-) | intracellular | 1.3.5.1 | BACI_c45080 or BACI_c45090 or BACI_c45100 | -

Genes: BACI_c13180, BACI_c34980, BACI_c27370, BACI_c27380, BACI_c39280, BACI_c39290, BACI_c09110, BACI_c14360, BACI_c14370, BACI_c18370, BACI_c27350, BACI_c27360, BACI_c39260, BACI_c39270, BACI_c41290, MetaCyc_GHO7_2679_MONOMER, MetaCyc_GHO7_2680_MONOMER, MetaCyc_GHO7_3854_MONOMER, MetaCyc_GHO7_3855_MONOMER, MetaCyc_GHO7_4570_MONOMER, BACI_c19060, BACI_c48760, BACI_c50080, MetaCyc_GHO7_1861_MONOMER, MetaCyc_GHO7_4779_MONOMER, MetaCyc_GHO7_4909_MONOMER, BACI_c32800, BACI_c45900, BACI_c15580, BACI_c30610, MetaCyc_GHO7_3214_MONOMER, MetaCyc_GHO7_2794_MONOMER, MetaCyc_GHO7_4497_MONOMER, BACI_c12940, BACI_c12950, BACI_c37230, BACI_c37240, BACI_c41260, BACI_c41270, BACI_c41280, BACI_c47670, MetaCyc_GHO7_4671_MONOMER, BACI_c04790, BACI_c17660, MetaCyc_GHO7_463_MONOMER, MetaCyc_GHO7_1727_MONOMER, BACI_c45840, MetaCyc_GHO7_4491_MONOMER, MetaCyc_GHO7_4502_MONOMER, BACI_c39040, MetaCyc_GHO7_3830_MONOMER, BACI_c35720, BACI_c39880, BACI_c53390, BACI_c14390, MetaCyc_GHO7_1409_MONOMER, BACI_c43570, MetaCyc_GHO7_4273_MONOMER, BACI_c53820, MetaCyc_GHO7_5276_MONOMER, BACI_c46330, MetaCyc_GHO7_4540_MONOMER, MetaCyc_GHO7_2997_MONOMER, BACI_c20750, BACI_c29650, BACI_c31580, BACI_c32960, MetaCyc_GHO7_600_MONOMER, MetaCyc_GHO7_822_MONOMER, MetaCyc_GHO7_1850_MONOMER, MetaCyc_GHO7_2028_MONOMER, MetaCyc_GHO7_2902_MONOMER, MetaCyc_GHO7_3083_MONOMER, MetaCyc_GHO7_3093_MONOMER, MetaCyc_GHO7_3408_MONOMER, MetaCyc_GHO7_3521_MONOMER, MetaCyc_GHO7_5100_MONOMER, BACI_c25090, MetaCyc_GHO7_2455_MONOMER, BACI_c05890, BACI_c17950, BACI_c45950, MetaCyc_GHO7_573_MONOMER, MetaCyc_GHO7_1756_MONOMER, BACI_c05030, MetaCyc_GHO7_487_MONOMER, BACI_c29290, BACI_c11600, MetaCyc_GHO7_1136_MONOMER, MetaCyc_GHO7_1024_MONOMER, BACI_c25230, BACI_c46410, BACI_c46610, BACI_c25180, BACI_c25190, BACI_c41510, BACI_c41520, BACI_c45920, BACI_c45930, MetaCyc_GHO7_3656_MONOMER, BACI_c45080, BACI_c45090, BACI_c45100, MetaCyc_GHO7_1424_MONOMER, MetaCyc_GHO7_2736_MONOMER, MetaCyc_GHO7_2737_MONOMER

Subsystem: Pyruvate metabolism